Cardiolipin Biosynthesis CL(a-13:0/i-13:0/18:2(9Z,11Z)/a-17:0) (SMP0045583, PW046489)

Organism: Homo sapiens
Category: Disease

Description:
Cardiolipin (CL) is an important component of the inner mitochondrial membrane where it constitutes about 20% of the total lipid composition. It is essential for the optimal function of numerous enzymes that are involved in mitochondrial energy metabolism. (Wikipedia) Cardiolipin biosynthesis occurs mainly in the mitochondria, but there also exists an alternative synthesis route for CDP-diacylglycerol that takes place in the endoplasmic reticulum. This second route may supplement this pathway. All membrane-localized enzymes are coloured dark green in the image. First, dihydroxyacetone phosphate (or glycerone phosphate) from glycolysis is used by the cytosolic enzyme glycerol-3-phosphate dehydrogenase [NAD(+)] to synthesize sn-glycerol 3-phosphate. Second, the mitochondrial outer membrane enzyme glycerol-3-phosphate acyltransferase esterifies an acyl-group to the sn-1 position of sn-glycerol 3-phosphate to form 1-acyl-sn-glycerol 3-phosphate (lysophosphatidic acid or LPA). Third, the enzyme 1-acyl-sn-glycerol-3-phosphate acyltransferase converts LPA into phosphatidic acid (PA or 1,2-diacyl-sn-glycerol 3-phosphate) by esterifying an acyl-group to the sn-2 position of the glycerol backbone. PA is then transferred to the inner mitochondrial membrane to continue cardiolipin synthesis. Fourth, magnesium-dependent phosphatidate cytidylyltransferase catalyzes the conversion of PA into CDP-diacylglycerol. Fifth, CDP-diacylglycerol--glycerol-3-phosphate 3-phosphatidyltransferase synthesizes phosphatidylglycerophosphate (PGP). Sixth, phosphatidylglycerophosphatase and protein-tyrosine phosphatase dephosphorylates PGP to form phosphatidylglycerol (PG). Last, cardiolipin synthase catalyzes the synthesis of cardiolipin by transferring a phosphatidyl group from a second CDP-diacylglycerol to PG. It requires a divalent metal cation cofactor. Newly synthesized cardiolipins undergo remodeling, a process carried out by the enzyme tafazzin. A mutated tafazzin gene disrupts this post-synthetic remodeling and causes Barth syndrome (BTHS), an X-linked human disease (PMID: 16973164). BTHS patients seem to lack acyl specificity and consequently, many potential cardiolipin species can exist (PMID: 16226238).

Steps:
1. NADH + Dihydroxyacetone phosphate + Hydrogen Ion => NAD + Glycerol 3-phosphate; catalysed by Glycerol-3-phosphate dehydrogenase [NAD(+)], cytoplasmic (GPD1)
2. Anteisotridecanoyl-CoA + Glycerol 3-phosphate => Coenzyme A + LPA(a-13:0/0:0); catalysed by Glycerol-3-phosphate acyltransferase 1, mitochondrial (GPAM)
3. LPA(a-13:0/0:0) + Isotridecanoyl-CoA => Coenzyme A + PA(a-13:0/i-13:0); catalysed by 1-acyl-sn-glycerol-3-phosphate acyltransferase epsilon (AGPAT5)
4. Cytidine triphosphate + PA(a-13:0/i-13:0) => CDP-DG(a-13:0/i-13:0) + Pyrophosphate; catalysed by Phosphatidate cytidylyltransferase 2 (CDS2); EC 2.7.7.41
5. CDP-DG(a-13:0/i-13:0) + Glycerol 3-phosphate => Cytidine monophosphate + PGP(a-13:0/i-13:0); catalysed by CDP-diacylglycerol--glycerol-3-phosphate 3-phosphatidyltransferase, mitochondrial (PGS1); EC 2.7.8.5
6. PGP(a-13:0/i-13:0) + Water => PG(a-13:0/i-13:0) + Phosphate; catalysed by Phosphatidylglycerophosphatase and protein-tyrosine phosphatase 1 (PTPMT1)
7. PG(a-13:0/i-13:0) + CDP-DG(18:2(9Z,11Z)/a-17:0) => Cytidine monophosphate + CL(a-13:0/i-13:0/18:2(9Z,11Z)/a-17:0); catalysed by Cardiolipin synthase (CRLS1)

Linked pathways:
Glycolysis via Dihydroxyacetone phosphate

Proteins:
Phosphatidate cytidylyltransferase 2 (CDS2, O95674); Cardiolipin synthase (CRLS1, Q9UJA2); CDP-diacylglycerol--glycerol-3-phosphate 3-phosphatidyltransferase, mitochondrial (PGS1, Q32NB8); Glycerol-3-phosphate acyltransferase 1, mitochondrial (GPAM, Q9HCL2); Glycerol-3-phosphate dehydrogenase [NAD(+)], cytoplasmic (GPD1, P21695); Phosphatidylglycerophosphatase and protein-tyrosine phosphatase 1 (PTPMT1, Q8WUK0); 1-acyl-sn-glycerol-3-phosphate acyltransferase epsilon (AGPAT5, Q9NUQ2)

Metabolites:
Anteisotridecanoyl-CoA; CDP-DG(18:2(9Z,11Z)/a-17:0); CDP-DG(a-13:0/i-13:0); CL(a-13:0/i-13:0/18:2(9Z,11Z)/a-17:0); Coenzyme A; Cytidine monophosphate; Cytidine triphosphate; Dihydroxyacetone phosphate; Glycerol 3-phosphate; Hydrogen Ion; Isotridecanoyl-CoA; LPA(a-13:0/0:0); NAD; NADH; PA(a-13:0/i-13:0); PG(a-13:0/i-13:0); PGP(a-13:0/i-13:0); Phosphate; Pyrophosphate; Water

References:
PMID 16678169, PMID 21173190, PMID 22409430, PMID 18238778, PMID 16460752, PMID 24549054, PMID 7772607, PMID 14702039, PMID 17974005